One subsystem of Lactobacillus reuteri strain CSF8 (Tjmoutinho/Lactobacillus), a genome-scale metabolic model of Limosilactobacillus reuteri: 6 reactions and 5 genes.
The model file names no subsystems; reactions are grouped by the subsystem or pathway that their identifiers have in BiGG, VMH, KEGG or MetaCyc, so a group may be only a fragment of its pathway.

1. alpha,alpha-Trehalose:orthophosphate beta-D-glucosyltransferase, EC 2.4.1.64
   Phosphate + TRHL <-> D-Glucose + beta-D-Glucose 1-phosphate  (cytosol)
   Genes: 1598_._289_._peg_._702

2. Maltose:phosphate 1-beta-D-glucosyltransferase, EC 2.4.1.8
   Phosphate + Maltose <-> D-Glucose + beta-D-Glucose 1-phosphate  (cytosol)
   Genes: 1598_._289_._peg_._702

3. Maltodextrin glucosidase (maltotriose), EC 2.4.1.8, 3.2.1.20
   H2O + Amylotriose <-> D-Glucose + Maltose  (cytosol)
   Genes: 1598_._289_._peg_._1810

4. maltose glucohydrolase, EC 3.2.1.20
   H2O + Maltose -> 2 D-Glucose  (cytosol)
   Genes: 1598_._289_._peg_._1810 or 1598_._289_._peg_._1229

5. beta-D-Glucose 1-phosphate 1,6-phosphomutase, EC 5.4.2.6
   beta-D-Glucose 1-phosphate <-> beta-D-Glucose 6-phosphate  (cytosol)
   Genes: 1598_._289_._peg_._703 or 1598_._289_._peg_._703

6. sucrose:phosphate alpha-D-glucosyltransferase, EC 2.4.1.7
   Phosphate + Sucrose <-> D-Fructose + Glucose-1-phosphate  (cytosol)
   Genes: 1598_._289_._peg_._258

Subsystem: Starch and sucrose metabolism